Cardiolipin Biosynthesis CL(i-12:0/18:0/25:0/25:0) (SMP0239962)

Organism: Homo sapiens
Category: Metabolite Pathway / Metabolic

Description:
Cardiolipin (CL) is an important component of the inner mitochondrial membrane where it constitutes about 20% of the total lipid composition. It is essential for the optimal function of numerous enzymes that are involved in mitochondrial energy metabolism (Wikipedia). Cardiolipin biosynthesis occurs mainly in the mitochondria, but there also exists an alternative synthesis route for CDP-diacylglycerol that takes place in the endoplasmic reticulum. This second route may supplement this pathway. All membrane-localized enzymes are coloured dark green in the image. First, dihydroxyacetone phosphate (or glycerone phosphate) from glycolysis is used by the cytosolic enzyme glycerol-3-phosphate dehydrogenase [NAD(+)] to synthesize sn-glycerol 3-phosphate. Second, the mitochondrial outer membrane enzyme glycerol-3-phosphate acyltransferase esterifies an acyl-group to the sn-1 position of sn-glycerol 3-phosphate to form 1-acyl-sn-glycerol 3-phosphate (lysophosphatidic acid or LPA). Third, the enzyme 1-acyl-sn-glycerol-3-phosphate acyltransferase converts LPA into phosphatidic acid (PA or 1,2-diacyl-sn-glycerol 3-phosphate) by esterifying an acyl-group to the sn-2 position of the glycerol backbone. PA is then transferred to the inner mitochondrial membrane to continue cardiolipin synthesis. Fourth, magnesium-dependent phosphatidate cytidylyltransferase catalyzes the conversion of PA into CDP-diacylglycerol. Fifth, CDP-diacylglycerol--glycerol-3-phosphate 3-phosphatidyltransferase synthesizes phosphatidylglycerophosphate (PGP). Sixth, phosphatidylglycerophosphatase and protein-tyrosine phosphatase dephosphorylates PGP to form phosphatidylglycerol (PG). Last, cardiolipin synthase catalyzes the synthesis of cardiolipin by transferring a phosphatidyl group from a second CDP-diacylglycerol to PG. It requires a divalent metal cation cofactor.

Proteins:
Glycerol-3-phosphate dehydrogenase [NAD(+)], cytoplasmic (GPD1, P21695); 1-Acyl-sn-glycerol-3-phosphate acyltransferase epsilon (AGPAT5, Q9NUQ2); Phosphatidate cytidylyltransferase 2 (CDS2, O95674); CDP-diacylglycerol--glycerol-3-phosphate 3-phosphatidyltransferase, mitochondrial (PGS1, Q32NB8); Phosphatidylglycerophosphatase and protein-tyrosine phosphatase 1 (PTPMT1, Q8WUK0); Cardiolipin synthase (CRLS1, Q9UJA2); Glycerol-3-phosphate acyltransferase

Genes in the diagram:
GPAM

Metabolites:
CDP-DG(25:0/25:0); Coenzyme A; Cytidine monophosphate; Cytidine triphosphate; Dihydroxyacetone phosphate; Glycerol 3-phosphate; Hydrogen Ion; Isododecanoyl-CoA; LysoPA(i-12:0/0:0); NAD; NADH; PG(16:0/16:0); Phosphate; Pyrophosphate; Stearoyl-CoA; Water

Reactions among these elements:
1. Dihydroxyacetone phosphate + NADH => Glycerol 3-phosphate + NAD; enzyme: Glycerol-3-phosphate dehydrogenase [NAD(+)], cytoplasmic (GPD1)
2. Isododecanoyl-CoA + Glycerol 3-phosphate => Coenzyme A + LysoPA(i-12:0/0:0); enzyme: Glycerol-3-phosphate acyltransferase (GPAM)

References:
PMID 16678169, PMID 21173190, PMID 22409430, PMID 16460752, PMID 24549054, PMID 7772607, PMID 14702039, PMID 17974005